One subsystem of AGORA2 Parabacteroides merdae CL09T00C40, a genome-scale metabolic model of Parabacteroides merdae CL09T00C40, version 2.01: 169 reactions and 20 genes (part 1 of 2).
Reactions are grouped by the subsystem they have in other AGORA2 strains.

1. 1-tetradecanoyl-sn-glycerol 3-phosphate O-acyltransferase (n-C12:0), EC 2.3.1.51
   1-acyl-sn-glycerol 3-phosphate(2-) + Dodecanoyl-ACP (n-C12:0ACP) → acyl carrier protein + 1,2-didodecanoyl-sn-glycerol 3-phosphate  (cytoplasm)
   Genes: HMPREF1078_RS10785
   MetaNetX MNXR68311

2. 2-methylbutanoyl-CoA[acyl-carrier-protein] transferase, EC 2.3.1.180
   2-methylbutanoyl-CoA(4-) + acyl carrier protein ⇌ 2-methylbutanoyl-ACP,2-methylbutyryl-ACP + CoA  (cytoplasm)
   Genes: HMPREF1078_RS07785
   MetaNetX MNXR53357

3. 14-methyl-hexa-decanoyl-ACP[acyl-carrier-protein] transferase, EC 2.3.1.180
   14-methyl-hexa-decanoyl-ACP + CoA ⇌ acyl carrier protein + fa12coa,Anteiso-C17:0 CoA Anteisoheptadecanoyl-CoA  (cytoplasm)
   Genes: HMPREF1078_RS07785
   MetaNetX MNXR53361

4. 12-methyl-tetra-decanoyl-ACP[acyl-carrier-protein] transferase, EC 2.3.1.180
   12-methyl-tetra-decanoyl-ACP + CoA ⇌ acyl carrier protein + fa4coa,Anteiso-C15:0 CoA Anteisopentadecanoyl-CoA  (cytoplasm)
   Genes: HMPREF1078_RS07785
   MetaNetX MNXR53360

5. 2-methylpropionyl-CoA[acyl-carrier-protein] transferase, EC 2.3.1.180
   acyl carrier protein + isobutyryl-CoA(4-) ⇌ 2-methylpropionyl-ACP,isobutyryl-ACP + CoA  (cytoplasm)
   Genes: HMPREF1078_RS07785
   MetaNetX MNXR53359

6. 14-methyl-pentadecanoyl-ACP[acyl-carrier-protein] transferase, EC 2.3.1.180
   14-methyl-pentadecanoyl-ACP + CoA ⇌ acyl carrier protein + fa6coa,Iso-C16:0 CoA Isohexadecanoyl-CoA  (cytoplasm)
   Genes: HMPREF1078_RS07785
   MetaNetX MNXR53365

7. 15-methyl-hexa-decanoyl-ACP[acyl-carrier-protein] transferase, EC 2.3.1.180
   15-methyl-hexa-decanoyl-ACP + CoA ⇌ acyl carrier protein + fa11coa, Iso-C17:0 CoA Isoheptadecanoyl-CoA  (cytoplasm)
   Genes: HMPREF1078_RS07785
   MetaNetX MNXR53363

8. 13-methyl-tetra-decanoyl-ACP[acyl-carrier-protein] transferase, EC 2.3.1.180
   13-methyl-tetra-decanoyl-ACP + CoA ⇌ acyl carrier protein + fa3coa,Iso-C15:0 CoA Isopentadecanoyl-CoA  (cytoplasm)
   Genes: HMPREF1078_RS07785
   MetaNetX MNXR53362

9. 12-methyl-tridecanoyl-ACP[acyl-carrier-protein] transferase, EC 2.3.1.180
   12-methyl-tridecanoyl-ACP + CoA ⇌ acyl carrier protein + fa1coa,Iso-C14:0 CoA Isotetradecanoyl-CoA  (cytoplasm)
   Genes: HMPREF1078_RS07785
   MetaNetX MNXR53364

10. 3-methylbutanoyl-CoA[acyl-carrier-protein] transferase, EC 2.3.1.180
   acyl carrier protein + Isovaleryl-CoA ⇌ 3-methylbutanoyl-ACP,isovaleryl-ACP + CoA  (cytoplasm)
   Genes: HMPREF1078_RS07785
   MetaNetX MNXR53358

11. hexadecanoyl-ACP[acyl-carrier-protein] transferase, EC 2.3.1.180
   CoA + Palmitoyl-ACP (n-C16:0ACP) ⇌ acyl carrier protein + Palmitoyl-CoA (n-C16:0CoA)  (cytoplasm)
   Genes: HMPREF1078_RS07785
   MetaNetX MNXR78083

12. stearyl-ACP[acyl-carrier-protein] transferase, EC 2.3.1.180
   CoA + Octadecanoyl-ACP (n-C18:0ACP) ⇌ acyl carrier protein + Stearoyl-CoA (n-C18:0CoA)  (cytoplasm)
   Genes: HMPREF1078_RS07785
   MetaNetX MNXR53368

13. tetradecanoyl-ACP[acyl-carrier-protein] transferase, EC 2.3.1.180
   CoA + Myristoyl-ACP (n-C14:0ACP) ⇌ acyl carrier protein + Tetradecanoyl-CoA (n-C14:0CoA)  (cytoplasm)
   Genes: HMPREF1078_RS07785
   MetaNetX MNXR53366

14. myristoyl-1-acylglycerol-3-phosphate O-acyltransferase, EC 2.3.1.51
   1-tetradecanoyl-sn-glycerol 3-phosphate + Tetradecanoyl-CoA (n-C14:0CoA) → CoA + 1,2-ditetradecanoyl-sn-glycerol 3-phosphate  (cytoplasm)
   Genes: HMPREF1078_RS10785
   MetaNetX MNXR94333

15. CDP-diacylglycerol synthetase (n-C14:0), EC 2.7.7.41
   CTP + H+ + 1,2-ditetradecanoyl-sn-glycerol 3-phosphate → CDP-1,2-ditetradecanoylglycerol + Diphosphate  (cytoplasm)
   Genes: HMPREF1078_RS16235
   MetaNetX MNXR82152

16. Phosphatidylglycerol synthase (n-C14:0), EC 2.7.8.5
   CDP-1,2-ditetradecanoylglycerol + Glycerol 3-phosphate → CMP + H+ + Phosphatidylglycerophosphate (ditetradecanoyl, n-C14:0)  (cytoplasm)
   Genes: HMPREF1078_RS00555
   MetaNetX MNXR69693

17. phosphatidylglycerol phosphate phosphatase (n-C14:0), EC 3.1.3.27
   H2O + Phosphatidylglycerophosphate (ditetradecanoyl, n-C14:0) → Phosphatidylglycerol (ditetradecanoyl, n-C14:0) + phosphate  (cytoplasm)
   Genes: HMPREF1078_RS00565
   MetaNetX MNXR94243

18. myristoyl-cardiolipin synthase, EC 2.7.8.-
   2 Phosphatidylglycerol (ditetradecanoyl, n-C14:0) ⇌ cardiolipin (tetratetradecanoyl, n-C14:0) + Glycerol  (cytoplasm)
   Genes: HMPREF1078_RS04095
   MetaNetX MNXR94338

19. palmitoyl-cardiolipin synthase, EC 2.7.8.-
   2 Phosphatidylglycerol (dihexadecanoyl, n-C16:0) ⇌ cardiolipin (tetrahexadecanoyl, n-C16:0) + Glycerol  (cytoplasm)
   Genes: HMPREF1078_RS04095
   MetaNetX MNXR80553

20. stearoyl-cardiolipin synthase, EC 2.7.8.-
   2 Phosphatidylglycerol (dioctadecanoyl, n-C18:0) ⇌ cardiolipin (tetraoctadecanoyl, n-C18:0) + Glycerol  (cytoplasm)
   Genes: HMPREF1078_RS04095
   MetaNetX MNXR80555

21. anteisopentadecanoyl-cardiolipin synthase, EC 2.7.8.-
   2 Phosphatidylglycerol (12-methyl-tetradecanoyl, anteiso-C15) ⇌ cardiolipin (12-methyl-tetradecanoyl, anteiso-C15) + Glycerol  (cytoplasm)
   Genes: HMPREF1078_RS04095
   MetaNetX MNXR80560

22. anteisoheptadecanoyl-cardiolipin synthase, EC 2.7.8.-
   2 Phosphatidylglycerol (14-methyl-hexadecanoyl, anteiso-C17) ⇌ cardiolipin (14-methyl-hexadecanoyl, anteiso-C17) + Glycerol  (cytoplasm)
   Genes: HMPREF1078_RS04095
   MetaNetX MNXR80557

23. isotetradecanoyl-cardiolipin synthase, EC 2.7.8.-
   2 Phosphatidylglycerol (12-methyltridecanoyl, iso-C14) ⇌ cardiolipin (12-methyl-tridecanoyl, iso-C14) + Glycerol  (cytoplasm)
   Genes: HMPREF1078_RS04095
   MetaNetX MNXR80558

24. isopentadecanoyl-cardiolipin synthase, EC 2.7.8.-
   2 Phosphatidylglycerol (13-methyltetradecanoyl, iso-C15) ⇌ cardiolipin (13-methyl-tetradecanoyl, iso-C15) + Glycerol  (cytoplasm)
   Genes: HMPREF1078_RS04095
   MetaNetX MNXR80559

25. isohexadecanoyl-cardiolipin synthase, EC 2.7.8.-
   2 Phosphatidylglycerol (14-methylpentadecanoyl, iso-C16) ⇌ cardiolipin (14-methyl-pentadecanoyl, iso-C16) + Glycerol  (cytoplasm)
   Genes: HMPREF1078_RS04095
   MetaNetX MNXR80561

26. isoheptadecanoyl-cardiolipin synthase, EC 2.7.8.-
   2 Phosphatidylglycerol (15-methyl-hexadecanoyl, iso-C17) ⇌ cardiolipin (15-methyl-hexadecanoyl, iso-C17) + Glycerol  (cytoplasm)
   Genes: HMPREF1078_RS04095
   MetaNetX MNXR80556

27. Glycerol Kinase, EC 2.7.1.30
   ATP + Glycerol → ADP + Glycerol 3-phosphate + H+  (cytoplasm)
   Genes: HMPREF1078_RS00735
   Rhea 21647; KEGG R00847; MetaNetX MNXR100348

28. glycerol-3-phosphate acyltransferase (C18:0), EC 2.3.1.15
   Glycerol 3-phosphate + Octadecanoyl-ACP (n-C18:0ACP) → 1-octadecanoyl-sn-glycerol 3-phosphate + acyl carrier protein  (cytoplasm)
   MetaNetX MNXR82926

29. stearoyl-1-acylglycerol-3-phosphate O-acyltransferase, EC 2.3.1.51
   1-octadecanoyl-sn-glycerol 3-phosphate + Stearoyl-CoA (n-C18:0CoA) → CoA + 1,2-dioctadecanoyl-sn-glycerol 3-phosphate  (cytoplasm)
   Genes: HMPREF1078_RS10785
   MetaNetX MNXR94334

30. CDP-diacylglycerol synthetase (n-C18:0), EC 2.7.7.41
   CTP + H+ + 1,2-dioctadecanoyl-sn-glycerol 3-phosphate → CDP-1,2-dioctadecanoylglycerol + Diphosphate  (cytoplasm)
   Genes: HMPREF1078_RS16235
   MetaNetX MNXR82154

31. Phosphatidylglycerol synthase (n-C18:0), EC 2.7.8.5
   CDP-1,2-dioctadecanoylglycerol + Glycerol 3-phosphate → CMP + H+ + Phosphatidylglycerophosphate (dioctadecanoyl, n-C18:0)  (cytoplasm)
   Genes: HMPREF1078_RS00555
   MetaNetX MNXR69698

32. phosphatidylglycerol phosphate phosphatase (n-C18:0), EC 3.1.3.27
   H2O + Phosphatidylglycerophosphate (dioctadecanoyl, n-C18:0) → Phosphatidylglycerol (dioctadecanoyl, n-C18:0) + phosphate  (cytoplasm)
   Genes: HMPREF1078_RS00565
   MetaNetX MNXR69686

33. Phosphatidylserine syntase (n-C18:0), EC 2.7.8.8
   CDP-1,2-dioctadecanoylglycerol + L-serine → CMP + H+ + phosphatidylserine (dioctadecanoyl, n-C18:0)  (cytoplasm)
   Genes: HMPREF1078_RS04795
   MetaNetX MNXR69817

34. Phosphatidylserine decarboxylase (n-C18:0), EC 4.1.1.65
   H+ + phosphatidylserine (dioctadecanoyl, n-C18:0) → CO2 + phosphatidylethanolamine (dioctadecanoyl, n-C18:0)  (cytoplasm)
   Genes: HMPREF1078_RS04800
   MetaNetX MNXR69806

35. 1-octadecanoyl-sn-glycerol 3-phosphate O-acyltransferase (n-C18:0), EC 2.3.1.51
   1-octadecanoyl-sn-glycerol 3-phosphate + Octadecanoyl-ACP (n-C18:0ACP) → acyl carrier protein + 1,2-dioctadecanoyl-sn-glycerol 3-phosphate  (cytoplasm)
   Genes: HMPREF1078_RS10785
   MetaNetX MNXR81586

36. Lysophospholipase L1 (2-acylglycerophosphotidate, n-C18:0), EC 3.1.1.5
   1-octadecanoyl-sn-glycerol 3-phosphate + H2O → Glycerol 3-phosphate + H+ + octadecanoate (n-C18:0)  (cytoplasm)
   Genes: HMPREF1078_RS10775
   MetaNetX MNXR69336

37. anteisoheptadecanoyl-glycerol-3-phosphate O-acyltransferase, EC 2.3.1.15
   fa12coa,Anteiso-C17:0 CoA Anteisoheptadecanoyl-CoA + Glycerol 3-phosphate → 1-anteisoheptadecanoyl-sn-glycerol 3-phosphate (14-methyl-hexadecanoyl, anteiso-C17) + CoA  (cytoplasm)
   MetaNetX MNXR28663

38. anteisoheptadecanoyl-1-acylglycerol-3-phosphate O-acyltransferase, EC 2.3.1.51
   1-anteisoheptadecanoyl-sn-glycerol 3-phosphate (14-methyl-hexadecanoyl, anteiso-C17) + fa12coa,Anteiso-C17:0 CoA Anteisoheptadecanoyl-CoA → CoA + 1,2-dianteisoheptadecanoyl-sn-glycerol 3-phosphate (14-methyl-hexadecanoyl, anteiso-C17)  (cytoplasm)
   Genes: HMPREF1078_RS10785
   MetaNetX MNXR28671

39. anteisoheptadecanoyl-phosphatidate cytidylyltransferase, EC 2.7.7.41
   CTP + H+ + 1,2-dianteisoheptadecanoyl-sn-glycerol 3-phosphate (14-methyl-hexadecanoyl, anteiso-C17) → CDP-1,2-dianteisoheptadecanoylglycerol (14-methyl-hexadecanoyl, anteiso-C17) + Diphosphate  (cytoplasm)
   Genes: HMPREF1078_RS16235
   MetaNetX MNXR80502

40. anteisoheptadecanoyl-CDPdiacylglycerolsn-glycerol-3-phosphate 3-phosphatidyltransferase, EC 2.7.8.5
   CDP-1,2-dianteisoheptadecanoylglycerol (14-methyl-hexadecanoyl, anteiso-C17) + Glycerol 3-phosphate → CMP + H+ + Phosphatidylglycerophosphate (14-methyl-hexadecanoyl, anteiso-C17)  (cytoplasm)
   Genes: HMPREF1078_RS00555
   MetaNetX MNXR28717

41. anteisoheptadecanoyl-Phosphatidylglycerophosphate phosphohydrolase, EC 3.1.3.27
   H2O + Phosphatidylglycerophosphate (14-methyl-hexadecanoyl, anteiso-C17) → Phosphatidylglycerol (14-methyl-hexadecanoyl, anteiso-C17) + phosphate  (cytoplasm)
   Genes: HMPREF1078_RS00565
   MetaNetX MNXR28723

42. anteisoheptadecanoyl-CDPdiacylglycerol-serine O-phosphatidyltransferase, EC 2.7.8.8
   CDP-1,2-dianteisoheptadecanoylglycerol (14-methyl-hexadecanoyl, anteiso-C17) + L-serine → CMP + H+ + Phosphatidylserine (14-methyl-hexadecanoyl, anteiso-C17)  (cytoplasm)
   Genes: HMPREF1078_RS04795
   MetaNetX MNXR28684

43. anteisoheptadecanoyl-phosphatidylserine decarboxylase, EC 4.1.1.65
   H+ + Phosphatidylserine (14-methyl-hexadecanoyl, anteiso-C17) → CO2 + Phosphatidylethanolamine (14-methyl-hexadecanoyl, anteiso-C17)  (cytoplasm)
   Genes: HMPREF1078_RS04800
   MetaNetX MNXR28690

44. isoheptadecanoyl-glycerol-3-phosphate O-acyltransferase, EC 2.3.1.15
   Glycerol 3-phosphate + fa11coa, Iso-C17:0 CoA Isoheptadecanoyl-CoA → 1-isoheptadecanoyl-sn-glycerol 3-phosphate (15-methyl-hexadecanoyl, iso-C17) + CoA  (cytoplasm)
   MetaNetX MNXR28662

45. isoheptadecanoyl-1-acylglycerol-3-phosphate O-acyltransferase, EC 2.3.1.51
   1-isoheptadecanoyl-sn-glycerol 3-phosphate (15-methyl-hexadecanoyl, iso-C17) + fa11coa, Iso-C17:0 CoA Isoheptadecanoyl-CoA → CoA + 1,2-diisoheptadecanoyl-sn-glycerol 3-phosphate (15-methyl-hexadecanoyl, iso-C17)  (cytoplasm)
   Genes: HMPREF1078_RS10785
   MetaNetX MNXR28672

46. isoheptadecanoyl-phosphatidate cytidylyltransferase, EC 2.7.7.41
   CTP + H+ + 1,2-diisoheptadecanoyl-sn-glycerol 3-phosphate (15-methyl-hexadecanoyl, iso-C17) → CDP-1,2-diisoheptadecanoylglycerol (15-methyl-hexadecanoyl, iso-C17) + Diphosphate  (cytoplasm)
   Genes: HMPREF1078_RS16235
   MetaNetX MNXR80501

47. isoheptadecanoyl-CDPdiacylglycerolsn-glycerol-3-phosphate 3-phosphatidyltransferase, EC 2.7.8.5
   CDP-1,2-diisoheptadecanoylglycerol (15-methyl-hexadecanoyl, iso-C17) + Glycerol 3-phosphate → CMP + H+ + Phosphatidylglycerophosphate (15-methyl-hexadecanoyl, iso-C17)  (cytoplasm)
   Genes: HMPREF1078_RS00555
   MetaNetX MNXR28716

48. isoheptadecanoyl-Phosphatidylglycerophosphate phosphohydrolase, EC 3.1.3.27
   H2O + Phosphatidylglycerophosphate (15-methyl-hexadecanoyl, iso-C17) → Phosphatidylglycerol (15-methyl-hexadecanoyl, iso-C17) + phosphate  (cytoplasm)
   Genes: HMPREF1078_RS00565
   MetaNetX MNXR28722

49. isoheptadecanoyl-CDPdiacylglycerol-serine O-phosphatidyltransferase, EC 2.7.8.8
   CDP-1,2-diisoheptadecanoylglycerol (15-methyl-hexadecanoyl, iso-C17) + L-serine → CMP + H+ + Phosphatidylserine (15-methyl-hexadecanoyl, iso-C17)  (cytoplasm)
   Genes: HMPREF1078_RS04795
   MetaNetX MNXR28683

50. isoheptadecanoyl-phosphatidylserine decarboxylase, EC 4.1.1.65
   H+ + Phosphatidylserine (15-methyl-hexadecanoyl, iso-C17) → CO2 + Phosphatidylethanolamine (15-methyl-hexadecanoyl, iso-C17)  (cytoplasm)
   Genes: HMPREF1078_RS04800
   MetaNetX MNXR28689

51. glycerol-3-phosphate cytidylyltransferase, EC 2.7.7.39
   CTP + Glycerol 3-phosphate + H+ → CDPglycerol + Diphosphate  (cytoplasm)
   Genes: HMPREF1078_RS14545
   MetaNetX MNXR99874

52. Glycerol-3-Phosphate Dehydrogenase (NAD), EC 1.1.1.94
   Glycerol 3-phosphate + NAD+ ⇌ Dihydroxyacetone phosphate + H+ + NADH  (cytoplasm)
   Genes: HMPREF1078_RS10070
   MetaNetX MNXR2438

53. Alkaline Phosphatase, EC 3.1.3.1
   Dihydroxyacetone phosphate + H2O → glycerone + phosphate  (cytoplasm)
   Genes: HMPREF1078_RS14485 or HMPREF1078_RS01370 or HMPREF1078_RS05745
   MetaNetX MNXR662

54. dihydroxyacetone kinase, EC 2.7.1.29
   ATP + glycerone → ADP + Dihydroxyacetone phosphate + H+  (cytoplasm)
   Genes: HMPREF1078_RS01465 or HMPREF1078_RS01460
   MetaNetX MNXR1537

55. glycerol-3-phosphate dehydrogenase (NADP), EC 1.1.1.94
   Glycerol 3-phosphate + NADP+ → Dihydroxyacetone phosphate + H+ + NADPH  (cytoplasm)
   Genes: HMPREF1078_RS10070
   Rhea 11099; KEGG R00844; MetaNetX MNXR99877

56. Phosphatidylglycerol synthase (n-C12:0), EC 2.7.8.5
   CDP-1,2-didodecanoylglycerol + Glycerol 3-phosphate → CMP + H+ + Phosphatidylglycerophosphate (didodecanoyl, n-C12:0)  (cytoplasm)
   Genes: HMPREF1078_RS00555
   MetaNetX MNXR69692

57. phosphatidylglycerol phosphate phosphatase (n-C14:0), EC 3.1.3.27
   H2O + Phosphatidylglycerophosphate (didodecanoyl, n-C12:0) → Phosphatidylglycerol (didodecanoyl, n-C12:0) + phosphate  (cytoplasm)
   Genes: HMPREF1078_RS00565
   MetaNetX MNXR69680

58. Phosphatidylglycerol synthase (n-C14:1), EC 2.7.8.5
   CDP-1,2-ditetradec-7-enoylglycerol + Glycerol 3-phosphate → CMP + H+ + Phosphatidylglycerophosphate (ditetradec-7-enoyl, n-C14:1)  (cytoplasm)
   Genes: HMPREF1078_RS00555
   MetaNetX MNXR69694

59. phosphatidylglycerol phosphate phosphatase (n-C14:1), EC 3.1.3.27
   H2O + Phosphatidylglycerophosphate (ditetradec-7-enoyl, n-C14:1) → Phosphatidylglycerol (ditetradec-7-enoyl, n-C14:1) + phosphate  (cytoplasm)
   Genes: HMPREF1078_RS00565
   MetaNetX MNXR94244

60. Phosphatidylglycerol synthase (n-C16:0), EC 2.7.8.5
   CDP-1,2-dihexadecanoylglycerol + Glycerol 3-phosphate → CMP + H+ + Phosphatidylglycerophosphate (dihexadecanoyl, n-C16:0)  (cytoplasm)
   Genes: HMPREF1078_RS00555
   MetaNetX MNXR69695

61. phosphatidylglycerol phosphate phosphatase (n-C16:0), EC 3.1.3.27
   H2O + Phosphatidylglycerophosphate (dihexadecanoyl, n-C16:0) → Phosphatidylglycerol (dihexadecanoyl, n-C16:0) + phosphate  (cytoplasm)
   Genes: HMPREF1078_RS00565
   MetaNetX MNXR69683

62. Phosphatidylglycerol synthase (n-C16:1), EC 2.7.8.5
   CDP-1,2-dihexadec-9-enoylglycerol + Glycerol 3-phosphate → CMP + H+ + Phosphatidylglycerophosphate (dihexadec-9-enoyl, n-C16:1)  (cytoplasm)
   Genes: HMPREF1078_RS00555
   MetaNetX MNXR69697

63. phosphatidylglycerol phosphate phosphatase (n-C16:1), EC 3.1.3.27
   H2O + Phosphatidylglycerophosphate (dihexadec-9-enoyl, n-C16:1) → Phosphatidylglycerol (dihexadec-9-enoyl, n-C16:1) + phosphate  (cytoplasm)
   Genes: HMPREF1078_RS00565
   MetaNetX MNXR69685

64. Phosphatidylglycerol synthase (n-C18:1), EC 2.7.8.5
   CDP-1,2-dioctadec-11-enoylglycerol + Glycerol 3-phosphate → CMP + H+ + Phosphatidylglycerophosphate (dioctadec-11-enoyl, n-C18:1)  (cytoplasm)
   Genes: HMPREF1078_RS00555
   MetaNetX MNXR69699

65. phosphatidylglycerol phosphate phosphatase (n-C18:1), EC 3.1.3.27
   H2O + Phosphatidylglycerophosphate (dioctadec-11-enoyl, n-C18:1) → Phosphatidylglycerol (dioctadec-11-enoyl, n-C18:1) + phosphate  (cytoplasm)
   Genes: HMPREF1078_RS00565
   MetaNetX MNXR69687

66. anteisopentadecanoyl-CDPdiacylglycerolsn-glycerol-3-phosphate 3-phosphatidyltransferase, EC 2.7.8.5
   CDP-1,2-dianteisopentadecanoylglycerol (12-methyl-tetradecanoyl, anteiso-C15) + Glycerol 3-phosphate → CMP + H+ + Phosphatidylglycerophosphate (12-methyl-tetradecanoyl, anteiso-C15)  (cytoplasm)
   Genes: HMPREF1078_RS00555
   MetaNetX MNXR28720

67. anteisopentadecanoyl-Phosphatidylglycerophosphate phosphohydrolase, EC 3.1.3.27
   H2O + Phosphatidylglycerophosphate (12-methyl-tetradecanoyl, anteiso-C15) → Phosphatidylglycerol (12-methyl-tetradecanoyl, anteiso-C15) + phosphate  (cytoplasm)
   Genes: HMPREF1078_RS00565
   MetaNetX MNXR28726

68. isotetradecanoyl-CDPdiacylglycerolsn-glycerol-3-phosphate 3-phosphatidyltransferase, EC 2.7.8.5
   CDP-1,2-diisotetradecanoylglycerol (12-methyl-tridecanoyl, iso-C14) + Glycerol 3-phosphate → CMP + H+ + Phosphatidylglycerophosphate (12-methyltridecanoyl, iso-C14)  (cytoplasm)
   Genes: HMPREF1078_RS00555
   MetaNetX MNXR28718

69. isotetradecanoyl-Phosphatidylglycerophosphate phosphohydrolase, EC 3.1.3.27
   H2O + Phosphatidylglycerophosphate (12-methyltridecanoyl, iso-C14) → Phosphatidylglycerol (12-methyltridecanoyl, iso-C14) + phosphate  (cytoplasm)
   Genes: HMPREF1078_RS00565
   MetaNetX MNXR28724

70. isopentadecanoyl-CDPdiacylglycerolsn-glycerol-3-phosphate 3-phosphatidyltransferase, EC 2.7.8.5
   CDP-1,2-diisopentadecanoylglycerol (13-methyl-tetradecanoyl, iso-C15) + Glycerol 3-phosphate → CMP + H+ + Phosphatidylglycerophosphate (13-methyltetradecanoyl, iso-C15)  (cytoplasm)
   Genes: HMPREF1078_RS00555
   MetaNetX MNXR28719

71. isopentadecanoyl-Phosphatidylglycerophosphate phosphohydrolase, EC 3.1.3.27
   H2O + Phosphatidylglycerophosphate (13-methyltetradecanoyl, iso-C15) → Phosphatidylglycerol (13-methyltetradecanoyl, iso-C15) + phosphate  (cytoplasm)
   Genes: HMPREF1078_RS00565
   MetaNetX MNXR28725

72. isohexadecanoyl-CDPdiacylglycerolsn-glycerol-3-phosphate 3-phosphatidyltransferase, EC 2.7.8.5
   CDP-1,2-diisohexadecanoylglycerol (14-methyl-pentadecanoyl, iso-C16) + Glycerol 3-phosphate → CMP + H+ + Phosphatidylglycerophosphate (14-methylpentadecanoyl, iso-C16)  (cytoplasm)
   Genes: HMPREF1078_RS00555
   MetaNetX MNXR28721

73. isohexadecanoyl-Phosphatidylglycerophosphate phosphohydrolase, EC 3.1.3.27
   H2O + Phosphatidylglycerophosphate (14-methylpentadecanoyl, iso-C16) → Phosphatidylglycerol (14-methylpentadecanoyl, iso-C16) + phosphate  (cytoplasm)
   Genes: HMPREF1078_RS00565
   MetaNetX MNXR28727

74. Phosphatidylserine syntase (n-C14:0), EC 2.7.8.8
   CDP-1,2-ditetradecanoylglycerol + L-serine → CMP + H+ + phosphatidylserine (ditetradecanoyl, n-C14:0)  (cytoplasm)
   Genes: HMPREF1078_RS04795
   MetaNetX MNXR69813

75. Phosphatidylserine decarboxylase (n-C14:0), EC 4.1.1.65
   H+ + phosphatidylserine (ditetradecanoyl, n-C14:0) → CO2 + phosphatidylethanolamine (ditetradecanoyl, n-C14:0)  (cytoplasm)
   Genes: HMPREF1078_RS04800
   MetaNetX MNXR69802

76. palmitoyl-1-acylglycerol-3-phosphate O-acyltransferase, EC 2.3.1.51
   1-hexadecanoyl-sn-glycerol 3-phosphate + Palmitoyl-CoA (n-C16:0CoA) → CoA + 1,2-dihexadecanoyl-sn-glycerol 3-phosphate  (cytoplasm)
   Genes: HMPREF1078_RS10785
   MetaNetX MNXR94332

77. CDP-diacylglycerol synthetase (n-C16:0), EC 2.7.7.41
   CTP + H+ + 1,2-dihexadecanoyl-sn-glycerol 3-phosphate → CDP-1,2-dihexadecanoylglycerol + Diphosphate  (cytoplasm)
   Genes: HMPREF1078_RS16235
   MetaNetX MNXR82153

78. Phosphatidylserine syntase (n-C16:0), EC 2.7.8.8
   CDP-1,2-dihexadecanoylglycerol + L-serine → CMP + H+ + phosphatidylserine (dihexadecanoyl, n-C16:0)  (cytoplasm)
   Genes: HMPREF1078_RS04795
   MetaNetX MNXR69815

79. Phosphatidylserine decarboxylase (n-C16:0), EC 4.1.1.65
   H+ + phosphatidylserine (dihexadecanoyl, n-C16:0) → CO2 + phosphatidylethanolamine (dihexadecanoyl, n-C16:0)  (cytoplasm)
   Genes: HMPREF1078_RS04800
   MetaNetX MNXR69804

80. isotetradecanoyl-1-acylglycerol-3-phosphate O-acyltransferase, EC 2.3.1.51
   1-isotetradecanoyl-sn-glycerol 3-phosphate (12-methyl-tridecanoyl, iso-C14) + fa1coa,Iso-C14:0 CoA Isotetradecanoyl-CoA → CoA + H+ + 1,2-diisotetradecanoyl-sn-glycerol 3-phosphate (12-methyl-tridecanoyl, iso-C14)  (cytoplasm)
   Genes: HMPREF1078_RS10785
   MetaNetX MNXR28673

81. isotetradecanoyl-phosphatidate cytidylyltransferase, EC 2.7.7.41
   CTP + H+ + 1,2-diisotetradecanoyl-sn-glycerol 3-phosphate (12-methyl-tridecanoyl, iso-C14) → CDP-1,2-diisotetradecanoylglycerol (12-methyl-tridecanoyl, iso-C14) + Diphosphate  (cytoplasm)
   Genes: HMPREF1078_RS16235
   MetaNetX MNXR80503

82. isotetradecanoyl-CDPdiacylglycerol-serine O-phosphatidyltransferase, EC 2.7.8.8
   CDP-1,2-diisotetradecanoylglycerol (12-methyl-tridecanoyl, iso-C14) + L-serine → CMP + H+ + Phosphatidylserine (12-methyl-tridecanoyl, iso-C14)  (cytoplasm)
   Genes: HMPREF1078_RS04795
   MetaNetX MNXR28685

83. isotetradecanoyl-phosphatidylserine decarboxylase, EC 4.1.1.65
   H+ + Phosphatidylserine (12-methyl-tridecanoyl, iso-C14) → CO2 + Phosphatidylethanolamine (12-methyl-tridecanoyl, iso-C14)  (cytoplasm)
   Genes: HMPREF1078_RS04800
   MetaNetX MNXR28691

84. isopentadecanoyl-1-acylglycerol-3-phosphate O-acyltransferase, EC 2.3.1.51
   1-isopentadecanoyl-sn-glycerol 3-phosphate (13-methyl-tetradecanoyl, iso-C15) + fa3coa,Iso-C15:0 CoA Isopentadecanoyl-CoA → CoA + H+ + 1,2-diisopentadecanoyl-sn-glycerol 3-phosphate (13-methyl-tetradecanoyl, iso-C15)  (cytoplasm)
   Genes: HMPREF1078_RS10785
   MetaNetX MNXR28674

85. isopentadecanoyl-phosphatidate cytidylyltransferase, EC 2.7.7.41
   CTP + H+ + 1,2-diisopentadecanoyl-sn-glycerol 3-phosphate (13-methyl-tetradecanoyl, iso-C15) → CDP-1,2-diisopentadecanoylglycerol (13-methyl-tetradecanoyl, iso-C15) + Diphosphate  (cytoplasm)
   Genes: HMPREF1078_RS16235
   MetaNetX MNXR80504

Subsystem: Glycerophospholipid metabolism